streptorubin B biosynthesis in an organism or community that the file does not name
Subsystem of R_gnavus (DriesClose/Validation-PaRMMoSaHN), a genome-scale metabolic model of an organism or community that the file does not name. It holds 58 reactions and 9 genes.

- H+ + NADH + (2E)-Dodecenoyl-[acp] -> NAD + Dodecanoyl-ACP in the cytosol. Dodecanoyl-[acyl-carrier protein]:malonyl-CoA C-acyltransferase(decarboxylating, oxoacyl- and enoyl-reducing) (EC 1.3.1.9), encoded by BPNJPA_01110 or BPNJPA_01115 or BPNJPA_01120 or BPNJPA_11620 or BPNJPA_12685.
- H+ + Dodecanoyl-ACP + Malonyl-acyl-carrierprotein- -> CO2 + 3-oxotetradecanoyl-acp + ACP in the cytosol. dodecanoyl-[acyl-carrier-protein]:malonyl-[acyl-carrier-protein] C-acyltransferase (decarboxylating) (EC 2.3.1.179, 2.3.1.41), encoded by BPNJPA_01105 or BPNJPA_01110 or BPNJPA_01115 or BPNJPA_01130 or BPNJPA_11620 or BPNJPA_12685.
- NADP + HMA <-> H+ + NADPH + 3-oxotetradecanoyl-acp in the cytosol. (3R)-3-Hydroxytetradecanoyl-[acyl-carrier-protein]:NADP+ oxidoreductase (EC 2.3.1.85, 2.3.1.86), encoded by BPNJPA_01110 or BPNJPA_01115 or BPNJPA_11620 or BPNJPA_12635 or BPNJPA_12685.
- Acetyl-CoA + ACP <-> CoA + Acetyl-ACP in the cytosol. acetyl-CoA:[acyl-carrier-protein] S-acetyltransferase (EC 2.3.1.180), encoded by BPNJPA_01110 or BPNJPA_01115 or BPNJPA_01130 or BPNJPA_11620 or BPNJPA_12685.
- H+ + Malonyl-acyl-carrierprotein- + Acetyl-ACP -> CO2 + Acetoacetyl-ACP + ACP in the cytosol. Acyl-[acyl-carrier-protein]:malonyl-[acyl-carrier-protein] C-acyltransferase (decarboxylating) (EC 2.3.1.179, 2.3.1.41), encoded by BPNJPA_01105 or BPNJPA_01110 or BPNJPA_01115 or BPNJPA_01130 or BPNJPA_11620 or BPNJPA_12685.
- NADP + (R)-3-Hydroxybutanoyl-[acyl-carrier protein] <-> H+ + NADPH + Acetoacetyl-ACP in the cytosol. (3R)-3-Hydroxybutanoyl-[acyl-carrier protein]:NADP+ oxidoreductase (EC 2.3.1.85, 2.3.1.86), encoded by BPNJPA_01110 or BPNJPA_01115 or BPNJPA_11620 or BPNJPA_12635 or BPNJPA_12685.
- (R)-3-Hydroxybutanoyl-[acyl-carrier protein] -> H2O + But-2-enoyl-[acyl-carrier protein] in the cytosol. (3R)-3-Hydroxybutanoyl-[acyl-carrier-protein] hydro-lyase (EC 4.2.1.59, 4.2.1.58, 4.2.1.60, 4.2.1.61), encoded by BPNJPA_01095.
- H+ + NADH + But-2-enoyl-[acyl-carrier protein] -> NAD + Butyryl-ACP in the cytosol. Butyryl-[acyl-carrier protein]:malonyl-CoA C-acyltransferase(decarboxylating, oxoacyl- and enoyl-reducing) (EC 1.3.1.9), encoded by BPNJPA_01110 or BPNJPA_01115 or BPNJPA_01120 or BPNJPA_11620 or BPNJPA_12685.
- H+ + Butyryl-ACP + Malonyl-acyl-carrierprotein- -> CO2 + 3-Oxohexanoyl-[acp] + ACP in the cytosol. butyryl-[acyl-carrier protein]:malonyl-[acyl-carrier-protein] C-acyltransferase (decarboxylating) (EC 2.3.1.179, 2.3.1.41), encoded by BPNJPA_01105 or BPNJPA_01110 or BPNJPA_01115 or BPNJPA_01130 or BPNJPA_11620 or BPNJPA_12685.
- NADP + D-3-Hydroxyhexanoyl-[acp] <-> H+ + NADPH + 3-Oxohexanoyl-[acp] in the cytosol. (3R)-3-Hydroxyhexanoyl-[acyl-carrier-protein]:NADP+ oxidoreductase (EC 2.3.1.85, 2.3.1.86), encoded by BPNJPA_01110 or BPNJPA_01115 or BPNJPA_11620 or BPNJPA_12635 or BPNJPA_12685.
- (R)-3-Hydroxyacyl-[acyl-carrier protein] <-> H2O + But-2-enoyl-[acyl-carrier protein] in the cytosol. 3-hydroxyacyl-[acyl-carrier-protein] dehydratase (n-C4:0) (EC 4.2.1.59, 4.2.1.58, 4.2.1.60, 4.2.1.61), encoded by BPNJPA_01095.
- D-3-Hydroxyhexanoyl-[acp] <-> H2O + (2E)-Hexenoyl-[acp] in the cytosol. (3R)-3-Hydroxybutanoyl-[acyl-carrier-protein] hydro-lyase (EC 2.3.1.85, 2.3.1.86), encoded by BPNJPA_01095 or BPNJPA_01110 or BPNJPA_01115 or BPNJPA_11620 or BPNJPA_12685.
- H+ + NADH + (2E)-Hexenoyl-[acp] -> NAD + Hexanoyl-ACP in the cytosol. Hexanoyl-[acyl-carrier protein]:malonyl-CoA C-acyltransferase(decarboxylating, oxoacyl- and enoyl-reducing) (EC 1.3.1.9), encoded by BPNJPA_01110 or BPNJPA_01115 or BPNJPA_01120 or BPNJPA_11620 or BPNJPA_12685.
- H+ + Hexanoyl-ACP + Malonyl-acyl-carrierprotein- -> CO2 + 3-oxooctanoyl-acp + ACP in the cytosol. hexanoyl-[acyl-carrier protein]:malonyl-[acyl-carrier-protein] C-acyltransferase (decarboxylating) (EC 2.3.1.179, 2.3.1.41), encoded by BPNJPA_01105 or BPNJPA_01110 or BPNJPA_01115 or BPNJPA_01130 or BPNJPA_11620 or BPNJPA_12685.
- NADP + (R)-3-Hydroxyoctanoyl-[acyl-carrier protein] <-> H+ + NADPH + 3-oxooctanoyl-acp in the cytosol. (3R)-3-Hydroxyoctanoyl-[acyl-carrier-protein]:NADP+ oxidoreductase (EC 2.3.1.85, 2.3.1.86), encoded by BPNJPA_01110 or BPNJPA_01115 or BPNJPA_11620 or BPNJPA_12635 or BPNJPA_12685.
- R-3-hydroxypalmitoyl-acyl-carrierprotein- <-> H2O + (2E)-Hexadecenoyl-[acp] in the cytosol. (3R)-3-Hydroxypalmitoyl-[acyl-carrier-protein] hydro-lyase (EC 2.3.1.85, 2.3.1.86), encoded by BPNJPA_01095 or BPNJPA_01110 or BPNJPA_01115 or BPNJPA_11620 or BPNJPA_12685.
- H+ + NADH + (2E)-Hexadecenoyl-[acp] -> NAD + hexadecanoyl-acp in the cytosol. Hexadecanoyl-[acyl-carrier protein]:malonyl-CoA C-acyltransferase(decarboxylating, oxoacyl- and enoyl-reducing) (EC 1.3.1.9), encoded by BPNJPA_01110 or BPNJPA_01115 or BPNJPA_01120 or BPNJPA_11620 or BPNJPA_12685.
- H+ + NADH + (2E)-Hexadecenoyl-[acp] -> NAD + Palmitoyl-ACP in the cytosol. trans hexadecenoyl-[acp] reductase (EC 1.3.1.9), encoded by BPNJPA_01120.
- H+ + Malonyl-acyl-carrierprotein- + Palmitoyl-ACP -> CO2 + ACP + 3-Oxooctadecanoyl-[acyl-carrier protein] in the cytosol. 3-oxoacyl-[acyl-carrier-protein] synthase (n-C18:0) (EC 2.3.1.179, 2.3.1.41), encoded by BPNJPA_01105.
- H+ + NADPH + 3-Oxooctadecanoyl-[acyl-carrier protein] <-> NADP + R-3-Hydroxyoctadecanoyl-acyl-carrierprotein- in the cytosol. 3-oxoacyl-[acyl-carrier-protein] reductase (n-C18:0) (EC 1.1.1.100), encoded by BPNJPA_01110 or BPNJPA_12635.
- R-3-Hydroxyoctadecanoyl-acyl-carrierprotein- -> H2O + trans-octadec-2-enoyl-[acyl-carrier protein] in the cytosol. 3-hydroxyacyl-[acyl-carrier-protein] dehydratase (n-C18:0) (EC 4.2.1.59, 4.2.1.58, 4.2.1.60, 4.2.1.61), encoded by BPNJPA_01095.
- (R)-3-Hydroxyoctanoyl-[acyl-carrier protein] -> H2O + (2E)-Octenoyl-[acp] in the cytosol. (3R)-3-Hydroxybutanoyl-[acyl-carrier-protein] hydro-lyase (EC 2.3.1.85, 2.3.1.86), encoded by BPNJPA_01095 or BPNJPA_01110 or BPNJPA_01115 or BPNJPA_11620 or BPNJPA_12685.
- H+ + NADH + (2E)-Octenoyl-[acp] -> NAD + Octanoyl-ACP in the cytosol. Octanoyl-[acyl-carrier protein]:malonyl-CoA C-acyltransferase(decarboxylating, oxoacyl- and enoyl-reducing) (EC 1.3.1.9), encoded by BPNJPA_01110 or BPNJPA_01115 or BPNJPA_01120 or BPNJPA_11620 or BPNJPA_12685.
- H+ + Octanoyl-ACP + Malonyl-acyl-carrierprotein- -> CO2 + 3-oxodecanoyl-acp + ACP in the cytosol. Octanoyl-[acyl-carrier protein]:malonyl-[acyl-carrier-protein] C-acyltransferase (decarboxylating) (EC 2.3.1.179, 2.3.1.41), encoded by BPNJPA_01105 or BPNJPA_01110 or BPNJPA_01115 or BPNJPA_01130 or BPNJPA_11620 or BPNJPA_12685.
- H+ + NADPH + 3-oxodecanoyl-acp -> NADP + (R)-3-Hydroxydecanoyl-[acyl-carrier protein] in the cytosol. (3R)-3-Hydroxydecanoyl-[acyl-carrier-protein]:NADP+ oxidoreductase (EC 2.3.1.85, 2.3.1.86), encoded by BPNJPA_01110 or BPNJPA_01115 or BPNJPA_11620 or BPNJPA_12635 or BPNJPA_12685.
- (R)-3-Hydroxydecanoyl-[acyl-carrier protein] <-> H2O + (2E)-Decenoyl-[acp] in the cytosol. (3R)-3-Hydroxybutanoyl-[acyl-carrier-protein] hydro-lyase (EC 2.3.1.85, 2.3.1.86), encoded by BPNJPA_01095 or BPNJPA_01110 or BPNJPA_01115 or BPNJPA_11620 or BPNJPA_12685.
- H+ + NADH + (2E)-Decenoyl-[acp] -> NAD + Decanoyl-ACP in the cytosol. Decanoyl-[acyl-carrier protein]:malonyl-CoA C-acyltransferase(decarboxylating, oxoacyl- and enoyl-reducing) (EC 1.3.1.9), encoded by BPNJPA_01110 or BPNJPA_01115 or BPNJPA_01120 or BPNJPA_11620 or BPNJPA_12685.
- H+ + Decanoyl-ACP + Malonyl-acyl-carrierprotein- -> CO2 + 3-oxododecanoyl-acp + ACP in the cytosol. Decanoyl-[acyl-carrier protein]:malonyl-[acyl-carrier-protein] C-acyltransferase (decarboxylating) (EC 2.3.1.179, 2.3.1.41), encoded by BPNJPA_01105 or BPNJPA_01110 or BPNJPA_01115 or BPNJPA_01130 or BPNJPA_11620 or BPNJPA_12685.
- NADP + D-3-Hydroxydodecanoyl-[acp] <-> H+ + NADPH + 3-oxododecanoyl-acp in the cytosol. (3R)-3-Hydroxydodecanoyl-[acyl-carrier-protein]:NADP+ oxidoreductase (EC 2.3.1.85, 2.3.1.86), encoded by BPNJPA_01110 or BPNJPA_01115 or BPNJPA_11620 or BPNJPA_12635 or BPNJPA_12685.
- HMA <-> H2O + (2E)-Tetradecenoyl-[acp] in the cytosol. (3R)-3-Hydroxypalmitoyl-[acyl-carrier-protein] hydro-lyase (EC 2.3.1.85, 2.3.1.86), encoded by BPNJPA_01095 or BPNJPA_01110 or BPNJPA_01115 or BPNJPA_11620 or BPNJPA_12685.
- H+ + NADH + (2E)-Tetradecenoyl-[acp] -> NAD + Myristoyl-ACP in the cytosol. Tetradecanoyl-[acyl-carrier protein]:malonyl-CoA C-acyltransferase(decarboxylating, oxoacyl- and enoyl-reducing) (EC 1.3.1.9), encoded by BPNJPA_01110 or BPNJPA_01115 or BPNJPA_01120 or BPNJPA_11620 or BPNJPA_12685.
- H+ + Myristoyl-ACP + Malonyl-acyl-carrierprotein- -> CO2 + 3-oxohexadecanoyl-acp + ACP in the cytosol. Tetradecanoyl-[acyl-carrier protein]:malonyl-[acyl-carrier-protein] C-acyltransferase (decarboxylating) (EC 2.3.1.179, 2.3.1.41), encoded by BPNJPA_01105 or BPNJPA_01110 or BPNJPA_01115 or BPNJPA_01130 or BPNJPA_11620 or BPNJPA_12685.
- NADP + R-3-hydroxypalmitoyl-acyl-carrierprotein- <-> H+ + NADPH + 3-oxohexadecanoyl-acp in the cytosol. (3R)-3-Hydroxypalmitoyl-[acyl-carrier-protein]:NADP+ oxidoreductase (EC 2.3.1.85, 2.3.1.86), encoded by BPNJPA_01110 or BPNJPA_01115 or BPNJPA_11620 or BPNJPA_12635 or BPNJPA_12685.
- H+ + NADH + trans-2,3-Dehydroacyl-[acyl-carrier protein] -> NAD + Acyl-[acyl-carrier protein] in the cytosol. acyl-[acyl-carrier-protein]:NAD+ oxidoreductase (EC 1.3.1.9), encoded by BPNJPA_01120.
- R-3-hydroxypalmitoyl-acyl-carrierprotein- <-> H2O + 2-Hexadecenoyl-[acyl-carrier protein] in the cytosol. (3R)-3-Hydroxypalmitoyl-[acyl-carrier protein] hydro-lyase (EC 4.2.1.59, 4.2.1.58, 4.2.1.60, 4.2.1.61), encoded by BPNJPA_01095.
- H+ + NADH + (2E)-Octadecenoyl-[acp] -> NAD + Stearoyl-[acyl-carrier protein] in the cytosol. rxn07579 (EC 1.3.1.9), encoded by BPNJPA_01120.
- H+ + Malonyl-acyl-carrierprotein- + cis-dec-3-enoyl-[acyl-carrier protein] -> CO2 + ACP + 3-oxo-cis-dodec-5-enoyl-[acyl-carrier protein] in the cytosol. 3-oxoacyl-[acyl-carrier-protein] synthase (n-C12:1) (EC 2.3.1.179, 2.3.1.41), encoded by BPNJPA_01105.
- H+ + NADPH + 3-oxo-cis-dodec-5-enoyl-[acyl-carrier protein] <-> NADP + (R)-3-hydroxy-cis-dodec-5-enoyl-[acyl-carrier protein] in the cytosol. 3-oxoacyl-[acyl-carrier-protein] reductase (n-C12:1) (EC 1.1.1.100), encoded by BPNJPA_01110 or BPNJPA_12635.
- (R)-3-hydroxy-cis-dodec-5-enoyl-[acyl-carrier protein] -> H2O + trans-3-cis-5-dodecenoyl-[acyl-carrier protein] in the cytosol. 3-hydroxyacyl-[acyl-carrier-protein] dehydratase (n-C12:1) (EC 4.2.1.59, 4.2.1.58, 4.2.1.60, 4.2.1.61), encoded by BPNJPA_01095.
- H+ + NADH + trans-3-cis-5-dodecenoyl-[acyl-carrier protein] <-> NAD + cis-dodec-5-enoyl-[acyl-carrier protein] in the cytosol. enoyl-[acyl-carrier-protein] reductase (NADH) (n-C12:1) (EC 1.3.1.9), encoded by BPNJPA_01120.
- H+ + Malonyl-acyl-carrierprotein- + cis-dodec-5-enoyl-[acyl-carrier protein] -> CO2 + ACP + 3-oxo-cis-myristol-7-eoyl-[acyl-carrier protein] in the cytosol. 3-oxoacyl-[acyl-carrier-protein] synthase (n-C14:1) (EC 2.3.1.179, 2.3.1.41), encoded by BPNJPA_01105.
- H+ + NADPH + 3-oxo-cis-myristol-7-eoyl-[acyl-carrier protein] <-> NADP + (R)-3-hydroxy-cis-myristol-7-eoyl-[acyl-carrier protein] in the cytosol. 3-oxoacyl-[acyl-carrier-protein] reductase (n-C14:1) (EC 1.1.1.100), encoded by BPNJPA_01110 or BPNJPA_12635.
- (R)-3-hydroxy-cis-myristol-7-eoyl-[acyl-carrier protein] -> H2O + trans-3-cis-7-myristoleoyl-[acyl-carrier protein] in the cytosol. 3-hydroxyacyl-[acyl-carrier-protein] dehydratase (n-C14:1) (EC 4.2.1.59, 4.2.1.58, 4.2.1.60, 4.2.1.61), encoded by BPNJPA_01095.
- H+ + NADH + trans-3-cis-7-myristoleoyl-[acyl-carrier protein] <-> NAD + Tetradecenoyl-ACP in the cytosol. enoyl-[acyl-carrier-protein] reductase (NADH) (n-C14:1) (EC 1.3.1.9), encoded by BPNJPA_01120.
- H+ + Malonyl-acyl-carrierprotein- + Tetradecenoyl-ACP -> CO2 + ACP + 3-oxo-cis-palm-9-eoyl-[acyl-carrier protein] in the cytosol. 3-oxoacyl-[acyl-carrier-protein] synthase (n-C16:1) (EC 2.3.1.179, 2.3.1.41), encoded by BPNJPA_01105.
- H+ + NADPH + 3-oxo-cis-palm-9-eoyl-[acyl-carrier protein] <-> NADP + (R)-3-hydroxy-cis-palm-9-eoyl-[acyl-carrier protein] in the cytosol. 3-oxoacyl-[acyl-carrier-protein] reductase (n-C16:1) (EC 1.1.1.100), encoded by BPNJPA_01110 or BPNJPA_12635.
- (R)-3-hydroxy-cis-palm-9-eoyl-[acyl-carrier protein] -> H2O + trans-3-cis-9-palmitoleoyl-[acyl-carrier protein] in the cytosol. 3-hydroxyacyl-[acyl-carrier-protein] dehydratase (n-C16:1) (EC 4.2.1.59, 4.2.1.58, 4.2.1.60, 4.2.1.61), encoded by BPNJPA_01095.
- H+ + NADH + trans-3-cis-9-palmitoleoyl-[acyl-carrier protein] <-> NAD + Hexadecenoyl-ACP in the cytosol. enoyl-[acyl-carrier-protein] reductase (NADH) (n-C16:1) (EC 1.3.1.9), encoded by BPNJPA_01120.
- H+ + Malonyl-acyl-carrierprotein- + Hexadecenoyl-ACP -> CO2 + ACP + 3-oxo-cis-vacc-11-enoyl-[acyl-carrier protein] in the cytosol. 3-oxoacyl-[acyl-carrier-protein] synthase (n-C18:1) (EC 2.3.1.179, 2.3.1.41), encoded by BPNJPA_01105.
- H+ + NADPH + 3-oxo-cis-vacc-11-enoyl-[acyl-carrier protein] <-> NADP + (R)-3-hydroxy-cis-vacc-11-enoyl-[acyl-carrier protein] in the cytosol. 3-oxoacyl-[acyl-carrier-protein] reductase (n-C18:1) (EC 1.1.1.100), encoded by BPNJPA_01110 or BPNJPA_12635.
- (R)-3-hydroxy-cis-vacc-11-enoyl-[acyl-carrier protein] -> H2O + trans-3-cis-11-vacceoyl-[acyl-carrier protein] in the cytosol. 3-hydroxyacyl-[acyl-carrier-protein] dehydratase (n-C18:1) (EC 4.2.1.59, 4.2.1.58, 4.2.1.60, 4.2.1.61), encoded by BPNJPA_01095.
- H+ + NADH + trans-3-cis-11-vacceoyl-[acyl-carrier protein] <-> NAD + Octadecenoyl-ACP in the cytosol. enoyl-[acyl-carrier-protein] reductase (NADH) (n-C18:1) (EC 1.3.1.9), encoded by BPNJPA_01120.
- H+ + Acetyl-CoA + Malonyl-acyl-carrierprotein- -> CO2 + CoA + Acetoacetyl-ACP in the cytosol. beta-ketoacyl-ACP synthase (2) (EC 2.3.1.180), encoded by BPNJPA_01130.
- 12 H+ + 8 NADPH + 4 Malonyl-acyl-carrierprotein- + Iso-C6:0 ACP -> 4 H2O + 4 CO2 + 8 NADP + 4 ACP + Iso-C14:0 ACP in the cytosol. b-ketoacyl synthetase (Iso-C14:0) (EC 2.3.1.179, 2.3.1.41), encoded by BPNJPA_01105.
- 12 H+ + 8 NADPH + 4 Malonyl-acyl-carrierprotein- + Iso-C7:0 ACP -> 4 H2O + 4 CO2 + 8 NADP + 4 ACP + iso-C15:0 ACP in the cytosol. b-ketoacyl synthetase (Iso-C15:0) (EC 2.3.1.179, 2.3.1.41), encoded by BPNJPA_01105.
- 15 H+ + 10 NADPH + 5 Malonyl-acyl-carrierprotein- + Fatty Acid (n-C5:0 ACP) -> 5 H2O + 5 CO2 + 10 NADP + 5 ACP + pentadecanoyl-ACP (n-C15:0ACP) in the cytosol. b-ketoacyl synthetase (C15:0) (EC 2.3.1.179, 2.3.1.41), encoded by BPNJPA_01105.
- 15 H+ + 10 NADPH + 5 Malonyl-acyl-carrierprotein- + Iso-C6:0 ACP -> 5 H2O + 5 CO2 + 10 NADP + 5 ACP + Iso-C16:0 ACP in the cytosol. b-ketoacyl synthetase (Iso-C16:0) (EC 2.3.1.179, 2.3.1.41), encoded by BPNJPA_01105.
- 18 H+ + 12 NADPH + 6 Malonyl-acyl-carrierprotein- + Fatty Acid (n-C5:0 ACP) -> 6 H2O + 6 CO2 + 12 NADP + 6 ACP + heptadecanoyl-ACP (n-C17:0ACP) in the cytosol. b-ketoacyl synthetase (C17:0) (EC 2.3.1.179, 2.3.1.41), encoded by BPNJPA_01105.

Genes: BPNJPA_01110, BPNJPA_01115, BPNJPA_01120, BPNJPA_11620, BPNJPA_12685, BPNJPA_01095, BPNJPA_12635, BPNJPA_01105, BPNJPA_01130